A KEGG organism pathway
Organism: Neomoorella carbonis (Prokaryotes > Bacteria > Clostridia > Neomoorella)
Projected from a reference pathway through KEGG orthologs, so not all of it need apply to this organism.
Only part of this genome's gene assignments is listed here. (part 1 of 2)

## Reaction sequence 1
Step 1: CO2 <=> CO. CO + H2O + 2 Oxidized ferredoxin <=> CO2 + 2 Reduced ferredoxin + 2 H+ (R07157, EC 1.2.7.4). Catalysed by anaerobic carbon-monoxide dehydrogenase iron sulfur subunit: padI (MCACP_04650), cooF (MCACP_14890), dmsB_7 (MCACP_22500); anaerobic carbon-monoxide dehydrogenase catalytic subunit: acsA (MCACP_13770), cooS1 (MCACP_21770), cooS2_2 (MCACP_22510).
Step 2: From the substrate of step 1: CO2 <=> Formate. Formate + NADP+ <=> CO2 + NADPH + H+ (R00134, EC 1.17.1.10). Catalysed by formate dehydrogenase (NADP+) alpha subunit: fdhF (MCACP_26250).
Step 3: Formate + Tetrahydrofolate <=> 10-Formyltetrahydrofolate. Tetrahydrofolate + Formate + ATP <=> ADP + Orthophosphate + 10-Formyltetrahydrofolate (R00943, EC 6.3.4.3). Catalysed by formate--tetrahydrofolate ligase: fhs (MCACP_01330).
Step 4: 10-Formyltetrahydrofolate <=> 5,10-Methenyltetrahydrofolate. 5,10-Methenyltetrahydrofolate + H2O <=> 10-Formyltetrahydrofolate + H+ (R01655, EC 3.5.4.9). Catalysed by methylenetetrahydrofolate dehydrogenase (NADP+) / methenyltetrahydrofolate cyclohydrolase: folD (MCACP_16670).
Step 5: 5,10-Methenyltetrahydrofolate <=> 5,10-Methylenetetrahydrofolate. 5,10-Methylenetetrahydrofolate + NADP+ <=> 5,10-Methenyltetrahydrofolate + NADPH (R01220, EC 1.5.1.5). Catalysed by methylenetetrahydrofolate dehydrogenase (NADP+) / methenyltetrahydrofolate cyclohydrolase: folD.
Step 6: 5,10-Methylenetetrahydrofolate <=> 5-Methyltetrahydrofolate. 5-Methyltetrahydrofolate + NAD+ <=> 5,10-Methylenetetrahydrofolate + NADH + H+ (R07168, EC 1.5.1.54). Catalysed by methylenetetrahydrofolate reductase (NADH): metF (MCACP_13650).
Step 7: CO + 5-Methyltetrahydrofolate <=> Tetrahydrofolate + Acetyl-CoA. 5-Methyltetrahydrofolate + Co(I) corrinoid protein + H+ <=> Methyl-Co(III) corrinoid protein + Tetrahydrofolate (R02289, EC 2.1.1.258). Catalysed by 5-methyltetrahydrofolate corrinoid/iron sulfur protein methyltransferase: acsE_1 (MCACP_13710). Then: Acetyl-CoA + Co(I) corrinoid protein + H+ <=> CO + Methyl-Co(III) corrinoid protein + CoA (R08433, EC 2.3.1.169). Catalysed by acetyl-CoA synthase: acsB (MCACP_13760). Alternatively: Tetrahydrofolate + Acetyl-CoA <=> 5-Methyltetrahydrofolate + CoA + CO (R10243, EC 2.1.1.258, 2.3.1.169). Catalysed by acetyl-CoA decarbonylase/synthase, CODH/ACS complex subunit delta: acsD (MCACP_13720); acetyl-CoA decarbonylase/synthase, CODH/ACS complex subunit gamma: acsC (MCACP_13750); acetyl-CoA synthase: acsB; 5-methyltetrahydrofolate corrinoid/iron sulfur protein methyltransferase: acsE_1.

## Reaction sequence 2
Step 1: D-Fructose 6-phosphate + D-Glyceraldehyde 3-phosphate <=> D-Erythrose 4-phosphate + D-Xylulose 5-phosphate (R01067, EC 2.2.1.1). Catalysed by transketolase: aptA (MCACP_02540), aptB (MCACP_02550).
Step 2: D-Erythrose 4-phosphate + D-Fructose 6-phosphate <=> Sedoheptulose 7-phosphate + D-Glyceraldehyde 3-phosphate. Sedoheptulose 7-phosphate + D-Glyceraldehyde 3-phosphate <=> D-Erythrose 4-phosphate + D-Fructose 6-phosphate (R08575, EC 2.2.1.2). Catalysed by transaldolase: tal (MCACP_27060).
Step 3: Sedoheptulose 7-phosphate + D-Glyceraldehyde 3-phosphate <=> D-Ribose 5-phosphate + D-Xylulose 5-phosphate (R01641, EC 2.2.1.1). Catalysed by transketolase: aptA, aptB.
Step 4: D-Xylulose 5-phosphate <=> D-Ribulose 5-phosphate. D-Ribulose 5-phosphate <=> D-Xylulose 5-phosphate (R01529, EC 5.1.3.1). Catalysed by ribulose-phosphate 3-epimerase: rpe (MCACP_09630).
Step 5: D-Ribulose 5-phosphate <=> D-Ribose 5-phosphate. D-Ribose 5-phosphate <=> D-Ribulose 5-phosphate (R01056, EC 5.3.1.6). Catalysed by ribose 5-phosphate isomerase B: ywlF (MCACP_26960).

## Reaction sequence 3
Step 1: Acetyl-CoA <=> Acetyl phosphate. Acetyl-CoA + Orthophosphate <=> CoA + Acetyl phosphate (R00230, EC 2.3.1.8). Catalysed by putative phosphotransacetylase: pduL_1 (MCACP_09090), pduL_2 (MCACP_10930), pduL_3 (MCACP_13540), pduL_4 (MCACP_25900).
Step 2: Acetyl phosphate <=> Acetate. ATP + Acetate <=> ADP + Acetyl phosphate (R00315, EC 2.7.2.1). Catalysed by acetate kinase: ackA_1 (MCACP_09860), ackA_2 (MCACP_25880).

## Reaction sequence 4 (genes listed for only part of it)
Step 1: beta-D-Glucose 6-phosphate <=> D-Glucono-1,5-lactone 6-phosphate. beta-D-Glucose 6-phosphate + NADP+ <=> D-Glucono-1,5-lactone 6-phosphate + NADPH + H+ (R02736, EC 1.1.1.363, 1.1.1.49). Catalysed by glucose-6-phosphate 1-dehydrogenase: zwf (MCACP_25830). Alternatively: beta-D-Glucose 6-phosphate + NAD+ <=> D-Glucono-1,5-lactone 6-phosphate + NADH + H+ (R10907, EC 1.1.1.363). Catalysed by glucose-6-phosphate 1-dehydrogenase: zwf.
Step 2: D-Glucono-1,5-lactone 6-phosphate <=> 6-Phospho-D-gluconate. Reaction R02035.
Step 3: 6-Phospho-D-gluconate <=> D-Ribulose 5-phosphate. 6-Phospho-D-gluconate + NADP+ <=> D-Ribulose 5-phosphate + CO2 + NADPH + H+ (R01528, EC 1.1.1.44). Catalysed by 6-phosphogluconate dehydrogenase: MCACP_14750. Alternatively: 6-Phospho-D-gluconate + NAD+ <=> D-Ribulose 5-phosphate + CO2 + NADH + H+ (R10221, EC 1.1.1.343). Catalysed by 6-phosphogluconate dehydrogenase: MCACP_14750.
Step 4: D-Ribulose 5-phosphate <=> D-Xylulose 5-phosphate. Reaction R01529 (rpe), as in step 4 of reaction sequence 2.
Step 5: From the product of step 3: D-Ribulose 5-phosphate <=> D-Ribose 5-phosphate. Reaction R01056 (ywlF), as in step 5 of reaction sequence 2.
Step 6: D-Ribose 5-phosphate + D-Xylulose 5-phosphate <=> Sedoheptulose 7-phosphate + D-Glyceraldehyde 3-phosphate. Reaction R01641 (aptA, aptB), as in step 3 of reaction sequence 2.
Step 7: Sedoheptulose 7-phosphate + D-Glyceraldehyde 3-phosphate <=> D-Erythrose 4-phosphate + D-Fructose 6-phosphate. Reaction R08575 (tal), as in step 2 of reaction sequence 2.
Step 8: D-Erythrose 4-phosphate + D-Xylulose 5-phosphate <=> D-Fructose 6-phosphate + D-Glyceraldehyde 3-phosphate. Reaction R01067 (aptA, aptB), as in step 1 of reaction sequence 2.
Step 9: D-Fructose 6-phosphate <=> alpha-D-Glucose 6-phosphate. alpha-D-Glucose 6-phosphate <=> D-Fructose 6-phosphate (R13199, EC 5.3.1.9). Catalysed by glucose-6-phosphate isomerase, archaeal: pgiA_1 (MCACP_05370), pgiA_2 (MCACP_23890).
Step 10: alpha-D-Glucose 6-phosphate <=> beta-D-Glucose 6-phosphate (R02739, EC 5.3.1.9). Catalysed by glucose-6-phosphate isomerase, archaeal: pgiA_1, pgiA_2.

## Reaction sequence 5 (genes listed for only part of it)
Step 1: CO2 + D-Ribulose 1,5-bisphosphate <=> 3-Phospho-D-glycerate. Reaction R00024.
Step 2: 3-Phospho-D-glycerate <=> 3-Phospho-D-glyceroyl phosphate. ATP + 3-Phospho-D-glycerate <=> ADP + 3-Phospho-D-glyceroyl phosphate (R01512, EC 2.7.2.3). Catalysed by phosphoglycerate kinase: pgk (MCACP_02780).
Step 3: 3-Phospho-D-glyceroyl phosphate <=> D-Glyceraldehyde 3-phosphate. D-Glyceraldehyde 3-phosphate + Orthophosphate + NAD+ <=> 3-Phospho-D-glyceroyl phosphate + NADH + H+ (R01061, EC 1.2.1.12). Catalysed by glyceraldehyde 3-phosphate dehydrogenase (phosphorylating): gap (MCACP_02770).
Step 4: D-Glyceraldehyde 3-phosphate <=> Glycerone phosphate (R01015, EC 5.3.1.1). Catalysed by triosephosphate isomerase (TIM): tpiA (MCACP_02790).
Step 5: D-Glyceraldehyde 3-phosphate + Glycerone phosphate <=> D-Fructose 1,6-bisphosphate. D-Fructose 1,6-bisphosphate <=> Glycerone phosphate + D-Glyceraldehyde 3-phosphate (R01068, EC 4.1.2.13). Catalysed by fructose 1,6-bisphosphate aldolase/phosphatase: fbp (MCACP_25140); fructose-bisphosphate aldolase, class II: ydjI (MCACP_00260), fba (MCACP_27080).
Step 6: D-Fructose 1,6-bisphosphate <=> D-Fructose 6-phosphate. D-Fructose 1,6-bisphosphate + H2O <=> D-Fructose 6-phosphate + Orthophosphate (R00762, EC 3.1.3.11). Catalysed by fructose 1,6-bisphosphate aldolase/phosphatase: fbp.
Step 7: D-Fructose 6-phosphate + D-Glyceraldehyde 3-phosphate <=> D-Erythrose 4-phosphate + D-Xylulose 5-phosphate. Reaction R01067 (aptA, aptB), as in step 1 of reaction sequence 2.
Step 8: D-Erythrose 4-phosphate + Glycerone phosphate <=> Sedoheptulose 1,7-bisphosphate. Sedoheptulose 1,7-bisphosphate <=> Glycerone phosphate + D-Erythrose 4-phosphate (R01829, EC 4.1.2.13). Catalysed by fructose-bisphosphate aldolase, class II: ydjI, fba.
Step 9: From the product of step 7: D-Erythrose 4-phosphate + D-Fructose 6-phosphate <=> Sedoheptulose 7-phosphate + D-Glyceraldehyde 3-phosphate. Reaction R08575 (tal), as in step 2 of reaction sequence 2.
Step 10: From the product of step 8: Sedoheptulose 1,7-bisphosphate <=> Sedoheptulose 7-phosphate. Reaction R01845.
Step 11: Sedoheptulose 7-phosphate + D-Glyceraldehyde 3-phosphate <=> D-Ribose 5-phosphate + D-Xylulose 5-phosphate. Reaction R01641 (aptA, aptB), as in step 3 of reaction sequence 2.
Step 12: D-Ribose 5-phosphate <=> D-Ribulose 5-phosphate. Reaction R01056 (ywlF), as in step 5 of reaction sequence 2.
Step 13: From the product of step 11: D-Xylulose 5-phosphate <=> D-Ribulose 5-phosphate. Reaction R01529 (rpe), as in step 4 of reaction sequence 2.
Step 14: D-Ribulose 5-phosphate <=> D-Ribulose 1,5-bisphosphate. Reaction R01523.

## Reaction sequence 6 (genes listed for only part of it)
Step 1: Acetyl-CoA <=> Pyruvate. 2 Reduced ferredoxin + Acetyl-CoA + CO2 + 2 H+ <=> 2 Oxidized ferredoxin + Pyruvate + CoA (R01196, EC 1.2.7.1, 1.2.7.11). Catalysed by pyruvate ferredoxin oxidoreductase alpha subunit: MCACP_21070, porA (MCACP_26210); pyruvate ferredoxin oxidoreductase beta subunit: MCACP_21060, MCACP_26200; pyruvate ferredoxin oxidoreductase delta subunit: MCACP_21080, MCACP_26220; pyruvate ferredoxin oxidoreductase gamma subunit: padE (MCACP_21090); 2-oxoglutarate/2-oxoacid ferredoxin oxidoreductase subunit alpha: korA (MCACP_00520); 2-oxoglutarate/2-oxoacid ferredoxin oxidoreductase subunit beta: korB (MCACP_00530); 2-oxoisovalerate/pyruvate ferredoxin oxidoreductase gamma subunit: porC_2 (MCACP_26190); pyruvate-ferredoxin/flavodoxin oxidoreductase: MCACP_00910. Alternatively: Pyruvate + CoA + Oxidized flavodoxin <=> Acetyl-CoA + CO2 + Reduced flavodoxin (R10866, EC 1.2.8.1). Catalysed by pyruvate-ferredoxin/flavodoxin oxidoreductase: MCACP_00910.
Step 2: Pyruvate <=> Phosphoenolpyruvate. ATP + Pyruvate + Orthophosphate <=> AMP + Phosphoenolpyruvate + Diphosphate (R00206, EC 2.7.9.1). Catalysed by pyruvate, orthophosphate dikinase: ppdK (MCACP_06840).
Step 3: Phosphoenolpyruvate <=> Oxaloacetate. Reaction R00345.
Alternative to steps 2-3: Pyruvate <=> Oxaloacetate. ATP + Pyruvate + HCO3- <=> ADP + Orthophosphate + Oxaloacetate (R00344, EC 6.4.1.1). Catalysed by pyruvate carboxylase subunit B: oadA_2 (MCACP_20630).
Step 4: Oxaloacetate <=> (S)-Malate. (S)-Malate + NAD+ <=> Oxaloacetate + NADH + H+ (R00342, EC 1.1.1.37). Catalysed by malate dehydrogenase: mdh (MCACP_19830).
Step 5: (S)-Malate <=> Fumarate. (S)-Malate <=> Fumarate + H2O (R01082, EC 4.2.1.2). Catalysed by fumarate hydratase subunit alpha: ttdA (MCACP_23820); fumarate hydratase subunit beta: fumB (MCACP_23810).
Step 6: Fumarate <=> Succinate. Reaction R02164 or R00402.
Step 7: Succinate <=> Succinyl-CoA. ATP + Succinate + CoA <=> ADP + Orthophosphate + Succinyl-CoA (R00405, EC 6.2.1.5). Catalysed by succinyl-CoA synthetase alpha subunit: sucD_1 (MCACP_01440), sucD_3 (MCACP_11300); succinyl-CoA synthetase beta subunit: sucC_1 (MCACP_01420), sucC_2 (MCACP_11290).
Step 8: Succinyl-CoA <=> 2-Oxoglutarate. 2 Reduced ferredoxin + Succinyl-CoA + CO2 + 2 H+ <=> 2 Oxidized ferredoxin + 2-Oxoglutarate + CoA (R01197, EC 1.2.7.11, 1.2.7.3). Catalysed by 2-oxoglutarate/2-oxoacid ferredoxin oxidoreductase subunit alpha: korA; 2-oxoglutarate/2-oxoacid ferredoxin oxidoreductase subunit beta: korB; 2-oxoglutarate ferredoxin oxidoreductase subunit delta: MCACP_00550.
Step 9: 2-Oxoglutarate <=> Isocitrate. Reaction R00267.
Step 10: Isocitrate <=> cis-Aconitate. Isocitrate <=> cis-Aconitate + H2O (R01900, EC 4.2.1.3). Catalysed by aconitate hydratase A / 2-methylisocitrate dehydratase: leuC (MCACP_20820).
Step 11: cis-Aconitate <=> Citrate. Citrate <=> cis-Aconitate + H2O (R01325, EC 4.2.1.3). Catalysed by aconitate hydratase A / 2-methylisocitrate dehydratase: leuC.
Step 12: Citrate <=> (3S)-Citryl-CoA. Reaction R01322.
Step 13: (3S)-Citryl-CoA <=> Oxaloacetate + Acetyl-CoA. Reaction R00354.

## Reaction sequence 7 (genes listed for only part of it)
Step 1: D-Galacturonate <=> D-Tagaturonate. Reaction R01983.
Step 2: D-Tagaturonate <=> D-Altronate. D-Altronate + NAD+ <=> D-Tagaturonate + NADH + H+ (R02555, EC 1.1.1.58). Catalysed by tagaturonate reductase: uxaB (MCACP_16830).
Step 3: D-Altronate <=> 2-Dehydro-3-deoxy-D-gluconate. D-Altronate <=> 2-Dehydro-3-deoxy-D-gluconate + H2O (R01540, EC 4.2.1.7). Catalysed by altronate hydrolase: uxaA (MCACP_16820).
Step 4: 2-Dehydro-3-deoxy-D-gluconate <=> 2-Dehydro-3-deoxy-6-phospho-D-gluconate. ATP + 2-Dehydro-3-deoxy-D-gluconate <=> ADP + 2-Dehydro-3-deoxy-6-phospho-D-gluconate (R01541, EC 2.7.1.45). Catalysed by 2-dehydro-3-deoxygluconokinase: kdgK (MCACP_18130).
Step 5: 2-Dehydro-3-deoxy-6-phospho-D-gluconate <=> Pyruvate + D-Glyceraldehyde 3-phosphate. 2-Dehydro-3-deoxy-6-phospho-D-gluconate <=> D-Glyceraldehyde 3-phosphate + Pyruvate (R05605, EC 4.1.2.14). Catalysed by 2-dehydro-3-deoxyphosphogluconate aldolase / (4S)-4-hydroxy-2-oxoglutarate aldolase: kdgA (MCACP_18140).

## Reaction sequence 8 (genes listed for only part of it)
Step 1: Phosphoenolpyruvate <=> (2R)-O-Phospho-3-sulfolactate. (2R)-O-Phospho-3-sulfolactate <=> Sulfite + Phosphoenolpyruvate (R07476, EC 4.4.1.19). Catalysed by phosphosulfolactate synthase: yitD (MCACP_01390).
Step 2: (2R)-O-Phospho-3-sulfolactate <=> (2R)-3-Sulfolactate. (2R)-O-Phospho-3-sulfolactate + H2O <=> (2R)-3-Sulfolactate + Orthophosphate (R05789, EC 3.1.3.71). Catalysed by 2-phosphosulfolactate phosphatase: comB (MCACP_01400).
Step 3: (2R)-3-Sulfolactate <=> 3-Sulfopyruvate. (2R)-3-Sulfolactate + NAD+ <=> 3-Sulfopyruvate + NADH + H+ (R07136, EC 1.1.1.37). Catalysed by malate dehydrogenase: mdh.
Step 4: 3-Sulfopyruvate <=> Sulfoacetaldehyde. Reaction R05774.
Step 5: Sulfoacetaldehyde <=> Coenzyme M. Reaction R09153.

## Further reactions
Acetyl-CoA <=> Malonyl-CoA. ATP + Acetyl-CoA + HCO3- <=> ADP + Orthophosphate + Malonyl-CoA (R00742, EC 6.4.1.2). Catalysed by acetyl-CoA carboxylase, biotin carboxylase subunit: accC (MCACP_16760).
4-Hydroxybutyryl-CoA <=> Crotonoyl-CoA. 4-Hydroxybutyryl-CoA <=> Crotonoyl-CoA + H2O (R10782, EC 4.2.1.120). Catalysed by 4-hydroxybutyryl-CoA dehydratase / vinylacetyl-CoA-Delta-isomerase: abfD (MCACP_25390).
Acetoacetyl-CoA <=> Acetyl-CoA. 2 Acetyl-CoA <=> CoA + Acetoacetyl-CoA (R00238, EC 2.3.1.9). Catalysed by acetyl-CoA C-acetyltransferase: MCACP_23690, thlA (MCACP_25330).
2-Hydroxy-2,4-pentadienoate <=> 4-Hydroxy-2-oxopentanoate. 2-Hydroxy-2,4-pentadienoate + H2O <=> 4-Hydroxy-2-oxopentanoate (R02601, EC 4.2.1.80). Catalysed by 2-keto-4-pentenoate hydratase: tesE (MCACP_19680).
4-Hydroxy-2-oxopentanoate <=> Pyruvate + Acetaldehyde. Acetaldehyde + Pyruvate <=> 4-Hydroxy-2-oxopentanoate (R00750, EC 4.1.3.39). Catalysed by 4-hydroxy 2-oxovalerate aldolase: MCACP_19660.
Acetaldehyde <=> Acetyl-CoA. Acetaldehyde + CoA + NAD+ <=> Acetyl-CoA + NADH + H+ (R00228, EC 1.2.1.10). Catalysed by acetaldehyde dehydrogenase: MCACP_19670.
(R)-2-Hydroxybutane-1,2,4-tricarboxylate <=> (Z)-But-1-ene-1,2,4-tricarboxylate. (R)-2-Hydroxybutane-1,2,4-tricarboxylate <=> (Z)-But-1-ene-1,2,4-tricarboxylate + H2O (R03444, EC 4.2.1.114). Catalysed by methanogen homoaconitase large subunit: hacA (MCACP_26180).
(Z)-But-1-ene-1,2,4-tricarboxylate <=> Homoisocitrate. Homoisocitrate <=> (Z)-But-1-ene-1,2,4-tricarboxylate + H2O (R04371, EC 4.2.1.114). Catalysed by methanogen homoaconitase large subunit: hacA.
(R)-2-Hydroxybutane-1,2,4-tricarboxylate <=> Homoisocitrate (R09720, EC 4.2.1.114). Catalysed by methanogen homoaconitase large subunit: hacA.
(R)-(Homo)2-citrate <=> cis-(Homo)2-aconitate. (R)-(Homo)2-citrate <=> cis-(Homo)2-aconitate + H2O (R10392, EC 4.2.1.114). Catalysed by methanogen homoaconitase large subunit: hacA.
cis-(Homo)2-aconitate <=> (-)-threo-Iso(homo)2-citrate. cis-(Homo)2-aconitate + H2O <=> (-)-threo-Iso(homo)2-citrate (R10393, EC 4.2.1.114). Catalysed by methanogen homoaconitase large subunit: hacA.
(R)-(Homo)2-citrate <=> (-)-threo-Iso(homo)2-citrate (R10391, EC 4.2.1.114). Catalysed by methanogen homoaconitase large subunit: hacA.
(R)-(Homo)3-citrate <=> cis-(Homo)3-aconitate. (R)-(Homo)3-citrate <=> cis-(Homo)3-aconitate + H2O (R10395, EC 4.2.1.114). Catalysed by methanogen homoaconitase large subunit: hacA.
cis-(Homo)3-aconitate <=> (-)-threo-Iso(homo)3-citrate. cis-(Homo)3-aconitate + H2O <=> (-)-threo-Iso(homo)3-citrate (R10396, EC 4.2.1.114). Catalysed by methanogen homoaconitase large subunit: hacA.
(R)-(Homo)3-citrate <=> (-)-threo-Iso(homo)3-citrate (R10394, EC 4.2.1.114). Catalysed by methanogen homoaconitase large subunit: hacA.
(R)-3-Hydroxybutanoyl-CoA <=> Crotonoyl-CoA. (R)-3-Hydroxybutanoyl-CoA <=> Crotonoyl-CoA + H2O (R03027, EC 4.2.1.55). Catalysed by 3-hydroxybutyryl-CoA dehydratase: MCACP_14230.
Oxaloacetate + Acetyl-CoA <=> Citrate. Citrate + CoA <=> Acetyl-CoA + H2O + Oxaloacetate (R00351, EC 2.3.3.5). Catalysed by 2-methylcitrate synthase: gltA (MCACP_04210).
2-Oxoglutarate <=> L-Glutamate. L-Glutamate + NADP+ + H2O <=> 2-Oxoglutarate + Ammonia + NADPH + H+ (R00248, EC 1.4.1.13). Catalysed by glutamate synthase (NADPH) small chain: gltD (MCACP_16680).
5-Oxopentanoate <=> Glutarate. 5-Oxopentanoate + NAD+ + H2O <=> Glutarate + NADH + H+ (R02401, EC 1.2.1.20). Catalysed by succinate-semialdehyde dehydrogenase / glutarate-semialdehyde dehydrogenase: gabD (MCACP_24120).
Glycine <=> L-Serine. 5,10-Methylenetetrahydrofolate + Glycine + H2O <=> Tetrahydrofolate + L-Serine (R00945, EC 2.1.2.1). Catalysed by glycine hydroxymethyltransferase: glyA (MCACP_26940).
D-Glycerate <=> 2-Phospho-D-glycerate. D-Glycerate + ATP <=> 2-Phospho-D-glycerate + ADP (R08572, EC 2.7.1.165). Catalysed by glycerate 2-kinase: garK (MCACP_04180).
2-Phospho-D-glycerate <=> Phosphoenolpyruvate. 2-Phospho-D-glycerate <=> Phosphoenolpyruvate + H2O (R00658, EC 4.2.1.11). Catalysed by enolase 1/2/3: eno (MCACP_02810).
Phenylacetic acid <=> Phenylacetyl-CoA. ATP + Phenylacetic acid + CoA <=> AMP + Diphosphate + Phenylacetyl-CoA (R02539, EC 6.2.1.30). Catalysed by phenylacetate-CoA ligase: MCACP_05420, MCACP_09800, paaK (MCACP_25470).
(3S)-3-Hydroxyadipyl-CoA <=> 3-Oxoadipyl-CoA. (3S)-3-Hydroxyadipyl-CoA + NAD+ <=> 3-Oxoadipyl-CoA + NADH + H+ (R06941, EC 1.1.1.157). Catalysed by 3-hydroxybutyryl-CoA dehydrogenase: MCACP_25320.
CO2 <=> Formylmethanofuran. Formylmethanofuran + 2 Oxidized ferredoxin + H2O <=> Methanofuran + 2 Reduced ferredoxin + CO2 + 2 H+ (R03015, EC 1.2.7.12). Catalysed by formylmethanofuran dehydrogenase subunit E: MCACP_20430.
Coenzyme M 7-mercaptoheptanoylthreonine-phosphate heterodisulfide <=> Coenzyme B + Coenzyme M. Coenzyme B + Coenzyme M + 2 Oxidized ferredoxin <=> Coenzyme M 7-mercaptoheptanoylthreonine-phosphate heterodisulfide + 2 Reduced ferredoxin + 2 H+ (R11931, EC 1.8.7.3). Catalysed by heterodisulfide reductase subunit A2: ndhI_1 (MCACP_08580), hdrA (MCACP_13680), MCACP_20570; heterodisulfide reductase subunit B2: sdhE_1 (MCACP_08560); heterodisulfide reductase subunit C2: MCACP_08550, hdrC (MCACP_13700).
Coenzyme M 7-mercaptoheptanoylthreonine-phosphate heterodisulfide <=> Coenzyme B + Coenzyme M. Coenzyme B + Coenzyme M + 2 Coenzyme F420 + 2 Reduced ferredoxin + 2 H+ <=> Coenzyme M 7-mercaptoheptanoylthreonine-phosphate heterodisulfide + 2 Reduced coenzyme F420 + 2 Oxidized ferredoxin (R11928, EC 1.8.98.4). Catalysed by heterodisulfide reductase subunit A2: ndhI_1, hdrA, MCACP_20570; heterodisulfide reductase subunit B2: sdhE_1; heterodisulfide reductase subunit C2: MCACP_08550, hdrC.
Coenzyme M 7-mercaptoheptanoylthreonine-phosphate heterodisulfide <=> Coenzyme B + Coenzyme M. Coenzyme B + Coenzyme M + 2 Reduced ferredoxin + 2 H+ <=> Coenzyme M 7-mercaptoheptanoylthreonine-phosphate heterodisulfide + 2 Oxidized ferredoxin + 2 Hydrogen (R11943, EC 1.8.98.5). Catalysed by heterodisulfide reductase subunit A2: ndhI_1, hdrA, MCACP_20570; heterodisulfide reductase subunit B2: sdhE_1; heterodisulfide reductase subunit C2: MCACP_08550, hdrC; F420-non-reducing hydrogenase iron-sulfur subunit: mvhD (MCACP_13670).
Coenzyme M 7-mercaptoheptanoylthreonine-phosphate heterodisulfide <=> Coenzyme B + Coenzyme M. Coenzyme B + Coenzyme M + 2 Reduced ferredoxin + 2 CO2 + 2 H+ <=> Coenzyme M 7-mercaptoheptanoylthreonine-phosphate heterodisulfide + 2 Oxidized ferredoxin + 2 Formate (R11944, EC 1.8.98.6). Catalysed by heterodisulfide reductase subunit A2: ndhI_1, hdrA, MCACP_20570; heterodisulfide reductase subunit B2: sdhE_1; heterodisulfide reductase subunit C2: MCACP_08550, hdrC; F420-non-reducing hydrogenase iron-sulfur subunit: mvhD.
Acetate <=> Acetyl-CoA. ATP + Acetate + CoA <=> AMP + Diphosphate + Acetyl-CoA (R00235, EC 6.2.1.1). Catalysed by acetyl-CoA synthetase: acsA (MCACP_24360).
Acetyl-CoA <=> 5-Methyl-5,6,7,8-tetrahydromethanopterin. Acetyl-CoA + 5,6,7,8-Tetrahydromethanopterin <=> CoA + 5-Methyl-5,6,7,8-tetrahydromethanopterin + CO (R09096). Catalysed by acetyl-CoA decarbonylase/synthase, CODH/ACS complex subunit delta: acsD; acetyl-CoA decarbonylase/synthase, CODH/ACS complex subunit gamma: acsC.
Cadaverine <=> 5-Aminopentanal. Cadaverine + 2-Oxoglutarate <=> 5-Aminopentanal + L-Glutamate (R12214, EC 2.6.1.82). Catalysed by putrescine aminotransferase: pigE_2 (MCACP_19800).

This pathway is Microbial metabolism in diverse environments - Neomoorella carbonis.
KEGG pathway ncj01120
Class: Pathway map
